One subsystem of Clostridium beijerincki beijerinckii NCIMB 8052 SEED model (ModelSEED/ProjectNotebooks), a genome-scale metabolic model of an organism or community that the file does not name: 10 reactions and 10 genes.

reaction | equation | compartment | EC | gene rule | PMID
5,10-Methylenetetrahydrofolate:3-methyl-2-oxobutanoate | H2O + 3-Methyl-2-oxobutanoate + 5-10-Methylenetetrahydrofolate <=> Tetrahydrofolate + 2-Dehydropantoate | cytosol | 2.1.2.11 | peg.2576 | -
(R)-Pantoate:NADP+ 2-oxidoreductase | NADP + Pantoate <=> NADPH + H+ + 2-Dehydropantoate | cytosol | 1.1.1.169 | (peg.1225) or (peg.1940) or (peg.218) | -
L-Aspartate 1-carboxy-lyase | L-Aspartate + H+ => CO2 + beta-Alanine | cytosol | 4.1.1.11 | peg.2574 | -
(R)-Pantoate:beta-alanine ligase (AMP-forming) | ATP + beta-Alanine + Pantoate => PPi + AMP + PAN | cytosol | 6.3.2.1 | peg.2575 | -
ATP:pantothenate 4'-phosphotransferase | ATP + PAN <=> ADP + 4-phosphopantothenate | cytosol | 2.7.1.33 | peg.102 | -
phosphopantothenate-cysteine ligase | CTP + L-Cysteine + 4-phosphopantothenate => PPi + CMP + (R)-4'-Phosphopantothenoyl-L-cysteine | cytosol | 6.3.2.5 | peg.1135 | -
N-[(R)-4'-Phosphopantothenoyl]-L-cysteine carboxy-lyase | H+ + (R)-4'-Phosphopantothenoyl-L-cysteine => CO2 + Phosphopantetheine | cytosol | 4.1.1.36 | peg.1135 | -
ATP:pantetheine-4'-phosphate adenylyltransferase | ATP + Phosphopantetheine <=> PPi + Dephospho-CoA | cytosol | 2.7.7.3 | peg.1152 | -
ATP:dephospho-CoA 3'-phosphotransferase | ATP + Dephospho-CoA => ADP + CoA | cytosol | 2.7.1.24 | peg.796 | -
(R)-4'-Phosphopantothenate:L-cysteine ligase | ATP + L-Cysteine + 4-phosphopantothenate => PPi + AMP + (R)-4'-Phosphopantothenoyl-L-cysteine | cytosol | 6.3.2.5 | peg.1135 | -

Genes: peg.2576, peg.796, peg.1135, peg.2575, peg.102, peg.1152, peg.1225, peg.1940, peg.218, peg.2574

Subsystem: Coenzyme A Biosynthesis